Oleispira_sp_MAG_02_testmultiplegenomes (TheMEMOLab/SalmonMicrobialGenomeAtlas_SMGA): Glutamate metabolism
Organism: an organism or community that the file does not name
9 reactions and 14 genes.

1. glutamate racemase, EC 5.1.1.3
   D-Glutamate <-> L-glutamate  (cytosol)

2. L-Alanine Transaminase, EC 2.6.1.2
   2-Oxoglutarate + L-alanine <-> L-glutamate + Pyruvate  (cytosol)
   Genes: Oleispira_sp._MAG_02__testmultiplegenomes.RAST.CDS.496

3. Glutamine Synthetase, EC 6.3.1.2
   ATP + L-glutamate + Ammonium -> ADP + L-glutamine + H+ + phosphate  (cytosol)
   Genes: Oleispira_sp._MAG_02__testmultiplegenomes.RAST.CDS.2086

4. glutaminase, EC 1.4.1.13, 1.4.7.1, 3.5.1.2
   L-glutamine + H2O -> L-glutamate + Ammonium  (cytosol)
   Genes: Oleispira_sp._MAG_02__testmultiplegenomes.RAST.CDS.1190 or Oleispira_sp._MAG_02__testmultiplegenomes.RAST.CDS.247 or Oleispira_sp._MAG_02__testmultiplegenomes.RAST.CDS.950 or Oleispira_sp._MAG_02__testmultiplegenomes.RAST.CDS.1149

5. glutamate dehydrogenase (NAD), EC 1.4.1.2, 1.4.1.3, 1.4.1.4
   L-glutamate + H2O + NAD+ -> 2-Oxoglutarate + H+ + NADH + Ammonium  (cytosol)
   Genes: Oleispira_sp._MAG_02__testmultiplegenomes.RAST.CDS.1175

6. glutamate dehydrogenase (NADP), EC 1.4.1.13, 1.4.1.3, 1.4.1.4
   L-glutamate + H2O + NADP+ <-> 2-Oxoglutarate + H+ + NADPH + Ammonium  (cytosol)
   Genes: (Oleispira_sp._MAG_02__testmultiplegenomes.RAST.CDS.1853 or Oleispira_sp._MAG_02__testmultiplegenomes.RAST.CDS.429 or Oleispira_sp._MAG_02__testmultiplegenomes.RAST.CDS.257) or Oleispira_sp._MAG_02__testmultiplegenomes.RAST.CDS.1854 or Oleispira_sp._MAG_02__testmultiplegenomes.RAST.CDS.1128

7. L-Glutamate:NADP+ oxidoreductase (transaminating)
   2 L-glutamate + NADP+ <-> 2-Oxoglutarate + L-glutamine + H+ + NADPH  (cytosol)
   Genes: Oleispira_sp._MAG_02__testmultiplegenomes.RAST.CDS.1854 and (Oleispira_sp._MAG_02__testmultiplegenomes.RAST.CDS.257 or Oleispira_sp._MAG_02__testmultiplegenomes.RAST.CDS.429 or Oleispira_sp._MAG_02__testmultiplegenomes.RAST.CDS.1853)

8. (S)-1-pyrroline-5-carboxylate:NADP+ oxidoreductase
   1-Pyrroline-5-carboxylate + 2 H2O + NADP+ <-> L-glutamate + H+ + NADPH  (cytosol)
   Genes: Oleispira_sp._MAG_02__testmultiplegenomes.RAST.CDS.1261 or Oleispira_sp._MAG_02__testmultiplegenomes.RAST.CDS.1262

9. 1-pyrroline-5-carboxylate dehydrogenase, EC 1.2.1.88, 1.5.1.12
   L-Glutamate 5-semialdehyde + H2O + NAD+ -> L-glutamate + 2 H+ + NADH  (cytosol)
   Genes: Oleispira_sp._MAG_02__testmultiplegenomes.RAST.CDS.1261 or Oleispira_sp._MAG_02__testmultiplegenomes.RAST.CDS.1262

Genes: Oleispira_sp._MAG_02__testmultiplegenomes.RAST.CDS.496, Oleispira_sp._MAG_02__testmultiplegenomes.RAST.CDS.2086, Oleispira_sp._MAG_02__testmultiplegenomes.RAST.CDS.1175, Oleispira_sp._MAG_02__testmultiplegenomes.RAST.CDS.1853, Oleispira_sp._MAG_02__testmultiplegenomes.RAST.CDS.429, Oleispira_sp._MAG_02__testmultiplegenomes.RAST.CDS.257, Oleispira_sp._MAG_02__testmultiplegenomes.RAST.CDS.1854, Oleispira_sp._MAG_02__testmultiplegenomes.RAST.CDS.1128, Oleispira_sp._MAG_02__testmultiplegenomes.RAST.CDS.1190, Oleispira_sp._MAG_02__testmultiplegenomes.RAST.CDS.247, Oleispira_sp._MAG_02__testmultiplegenomes.RAST.CDS.950, Oleispira_sp._MAG_02__testmultiplegenomes.RAST.CDS.1149, Oleispira_sp._MAG_02__testmultiplegenomes.RAST.CDS.1261, Oleispira_sp._MAG_02__testmultiplegenomes.RAST.CDS.1262